Pathway: Exopolysaccharide biosynthesis - Salmonella enterica subsp. enterica serovar Schwarzengrund
KEGG pathway sew00543
Organism: Salmonella enterica subsp. enterica serovar Schwarzengrund (Prokaryotes > Bacteria > Enterobacteria > Salmonella)
The steps and any description are KEGG's general ones. This genome's genes are matched to them by orthology.
Class: Metabolism > Glycan biosynthesis and metabolism

Genes
* SeSA_A2336: undecaprenyl-phosphate glucose phosphotransferase [K03606; EC 2.7.8.31]
* wcaI (SeSA_A2339): colanic acid biosynthesis glycosyl transferase WcaI [K03208]
* SeSA_A2343: transferase hexapeptide repeat containing protein [K03818; EC 2.3.1.-]
* SeSA_A2344: putative colanic acid biosynthesis glycosyl transferase WcaE [K13683; EC 2.4.-.-]
* SeSA_A2346: putative colanic acid biosynthesis glycosyl transferase WcaC [K13684; EC 2.4.-.-]
* SeSA_A2347: putative colanic acid biosynthesis acetyltransferase WcaB [K03819; EC 2.3.1.-]
* SeSA_A2348: putative colanic acid biosynthesis glycosyl transferase WcaA [K25875]
* SeSA_A2333: putative colanic acid biosynthesis glycosyltransferase WcaL [K16703; EC 2.4.-.-]
* SeSA_A2334: colanic acid biosynthesis protein WcaK [K16710]
* wecA (SeSA_A4129): undecaprenyl-phosphate alpha-N-acetylglucosaminyl 1-phosphatetransferase [K02851; EC 2.7.8.33, 2.7.8.35]
* SeSA_A4140: glycosyl transferase, WecB/TagA/CpsF family [K02852; EC 2.4.1.180]
* wecF (SeSA_A4138): TDP-Fuc4NAc:lipid II Fuc4Nac transferase [K12582; EC 2.4.1.325]
* cysE (SeSA_A3898): serine O-acetyltransferase [K00640; EC 2.3.1.30]
